A KEGG organism pathway
Organism: Rhodococcus sp. PBTS 1 (Prokaryotes > Bacteria > Actinomycetota > Rhodococcus) (part 8 of 8)
The steps and any description are KEGG's general ones. This genome's genes are matched to them by orthology.

Further reactions
CDP-diacylglycerol + Phosphatidylglycerol <=> Cardiolipin. Phosphatidylglycerol + CDP-diacylglycerol <=> Cardiolipin + CMP (R02030, EC 2.7.8.41). Catalysed by cardiolipin synthase (CMP-forming): pgsA1_2 (A3Q40_01819).
D-Glucose 6-phosphate <=> D-Glucose. ATP + D-Glucose <=> ADP + D-Glucose 6-phosphate (R00299, EC 2.7.1.2). Catalysed by glucokinase: mak, glkA.
D-Glucose 6-phosphate <=> D-Fructose 6-phosphate (R00771, EC 5.3.1.9). Catalysed by glucose-6-phosphate isomerase: pgi.
D-Glucose 6-phosphate <=> 1D-myo-Inositol 3-phosphate (R07324, EC 5.5.1.4). Catalysed by myo-inositol-1-phosphate synthase: ino1 (A3Q40_03815).
Glutathione <=> Cys-Gly. Glutathione + H2O <=> Cys-Gly + L-Glutamate (R00494, EC 3.4.19.13). Catalysed by gamma-glutamyltranspeptidase / glutathione hydrolase: ggt (A3Q40_01633).
Cys-Gly <=> Glycine + L-Cysteine. Cys-Gly + H2O <=> L-Cysteine + Glycine (R00899, EC 3.4.11.1, 3.4.11.2). Catalysed by leucyl aminopeptidase: pepA (A3Q40_01158); aminopeptidase N: pepN_1 (A3Q40_00294), pepN_2 (A3Q40_00972).
Glutathione <=> (5-L-Glutamyl)-L-amino acid. Glutathione + L-Amino acid <=> Cys-Gly + (5-L-Glutamyl)-L-amino acid (R01262, EC 2.3.2.2). Catalysed by gamma-glutamyltranspeptidase / glutathione hydrolase: ggt.
R-S-Glutathione <=> R-S-Cysteinylglycine. R-S-Glutathione + H2O <=> R-S-Cysteinylglycine + L-Glutamate (R03916, EC 2.3.2.2). Catalysed by gamma-glutamyltranspeptidase / glutathione hydrolase: ggt.
R-S-Cysteinylglycine <=> S-Substituted L-cysteine. R-S-Cysteinylglycine + H2O <=> S-Substituted L-cysteine + Glycine (R04951, EC 3.4.11.1, 3.4.11.2). Catalysed by leucyl aminopeptidase: pepA; aminopeptidase N: pepN_1, pepN_2.
Glutathione disulfide <=> Glutathione. Hydrogen peroxide + 2 Glutathione <=> Glutathione disulfide + 2 H2O (R00274, EC 1.11.1.9). Catalysed by glutathione peroxidase: gpx1 (A3Q40_02623), gpx2 (A3Q40_02833).
Nitroalkane <=> Nitrite. Ethylnitronate + Oxygen + Reduced FMN <=> Acetaldehyde + Nitrite + FMN + H2O (R00025, EC 1.13.12.16). Catalysed by nitronate monooxygenase: A3Q40_03713.
Peptide <=> L-Proline. Peptide + H2O <=> L-Proline + Peptide (R00135, EC 3.4.11.5). Catalysed by proline iminopeptidase: pip (A3Q40_01136).
4-Carboxy-4-hydroxy-2-oxoadipate <=> Oxaloacetate. 4-Carboxy-4-hydroxy-2-oxoadipate <=> Oxaloacetate + Pyruvate (R00350, EC 4.1.3.17). Catalysed by 4-hydroxy-4-methyl-2-oxoglutarate aldolase: proA_2.
4-Hydroxy-2-oxoglutarate <=> Glyoxylate. 4-Hydroxy-2-oxoglutarate <=> Pyruvate + Glyoxylate (R00470, EC 4.1.3.42). Catalysed by 2-dehydro-3-deoxyphosphogluconate aldolase / (4S)-4-hydroxy-2-oxoglutarate aldolase: kdgA.
L-Asparagine <=> L-Aspartate. L-Asparagine + H2O <=> L-Aspartate + Ammonia (R00485, EC 3.5.1.1). Catalysed by L-asparaginase: ansA (A3Q40_00729).
L-Asparagine <=> L-Aspartate. ATP + L-Aspartate + L-Glutamine + H2O <=> AMP + Diphosphate + L-Asparagine + L-Glutamate (R00578, EC 6.3.5.4). Catalysed by asparagine synthase (glutamine-hydrolysing): asnB (A3Q40_01167).
ITP <=> IMP. ITP + H2O <=> IMP + Diphosphate (R00720, EC 3.6.1.66). Catalysed by XTP/dITP diphosphohydrolase: A3Q40_00850; nucleoside triphosphate diphosphatase: mazG.
ITP <=> IDP. ATP + IDP <=> ADP + ITP (R00722, EC 2.7.4.6). Catalysed by nucleoside-diphosphate kinase: ndkA.
Ethanol <=> Acetaldehyde. Ethanol + NADP+ <=> Acetaldehyde + NADPH + H+ (R00746, EC 1.1.1.2). Catalysed by alcohol dehydrogenase (NADP+): adhC2 (A3Q40_00205).
Ethanol <=> Acetaldehyde. Ethanol + NAD+ <=> Acetaldehyde + NADH + H+ (R00754, EC 1.1.1.1). Catalysed by alcohol dehydrogenase, propanol-preferring: adhT_1.
Mannitol <=> D-Fructose. Mannitol + NAD+ <=> D-Fructose + NADH + H+ (R00868, EC 1.1.1.67). Catalysed by mannitol 2-dehydrogenase: por (A3Q40_03969).
D-Sorbitol <=> D-Fructose. D-Sorbitol + NAD+ <=> D-Fructose + NADH + H+ (R00875, EC 1.1.1.14). Catalysed by L-iditol 2-dehydrogenase: gutB_2.
Dolichyl phosphate D-mannose <=> GDP-mannose + Dolichyl phosphate. GDP-mannose + Dolichyl phosphate <=> GDP + Dolichyl phosphate D-mannose (R01009, EC 2.4.1.83). Catalysed by dolichol-phosphate mannosyltransferase: A3Q40_03099.
D-Ribose <=> D-Ribose 5-phosphate. ATP + D-Ribose <=> ADP + D-Ribose 5-phosphate (R01051, EC 2.7.1.15). Catalysed by ribokinase: rbsK (A3Q40_01024).
O-Acetyl-L-homoserine <=> L-Homocysteine. O-Acetyl-L-homoserine + Hydrogen sulfide <=> L-Homocysteine + Acetate (R01287, EC 2.5.1.49). Catalysed by O-acetylhomoserine (thiol)-lyase: mdeA.
Cob(I)alamin <=> Cobamide coenzyme. ATP + Cob(I)alamin <=> Triphosphate + Cobamide coenzyme (R01492, EC 2.5.1.17). Catalysed by cob(I)alamin adenosyltransferase: A3Q40_00820; cob(I)alamin adenosyltransferase: cobO.
Deoxycytidine <=> dCMP. dCMP + H2O <=> Deoxycytidine + Orthophosphate (R01664, EC 3.1.3.5). Catalysed by 5'-nucleotidase: nagD; 5'/3'-nucleotidase: surE.
Pyridoxal <=> Pyridoxamine. Pyridoxamine + H2O + Oxygen <=> Pyridoxal + Ammonia + Hydrogen peroxide (R01710, EC 1.4.3.5). Catalysed by pyridoxamine 5'-phosphate oxidase: pdxH.
Pyridoxal <=> Pyridoxine. Pyridoxine + Oxygen <=> Pyridoxal + Hydrogen peroxide (R01711, EC 1.4.3.5). Catalysed by pyridoxamine 5'-phosphate oxidase: pdxH.
(R)-S-Lactoylglutathione <=> (R)-Lactate. (R)-S-Lactoylglutathione + H2O <=> Glutathione + (R)-Lactate (R01736, EC 3.1.2.6). Catalysed by hydroxyacylglutathione hydrolase: A3Q40_01584.
O-Acetyl-L-homoserine <=> L-Homoserine. Acetyl-CoA + L-Homoserine <=> CoA + O-Acetyl-L-homoserine (R01776, EC 2.3.1.31). Catalysed by homoserine O-acetyltransferase/O-succinyltransferase: metX.
O-Acetyl-L-homoserine <=> L-Homocysteine. O-Acetyl-L-homoserine + Thiosulfate + Thioredoxin + H+ <=> L-Homocysteine + Sulfite + Thioredoxin disulfide + Acetate (R02026). Catalysed by cystathionine gamma-synthase: metB; O-acetylhomoserine (thiol)-lyase: mdeA.
Imidazole-4-acetaldehyde <=> Imidazole-4-acetate. Imidazole-4-acetaldehyde + NAD+ + H2O <=> Imidazole-4-acetate + NADH + H+ (R04065, EC 1.2.1.3). Catalysed by aldehyde dehydrogenase (NAD+): aldY.
N-Methylhistamine <=> Methylimidazole acetaldehyde. N-Methylhistamine + H2O + Oxygen <=> Methylimidazole acetaldehyde + Ammonia + Hydrogen peroxide (R04674, EC 1.4.3.4). Catalysed by monoamine oxidase: puo.
Nicotinamide-beta-riboside <=> Nicotinamide. Nicotinamide-beta-riboside + Orthophosphate <=> Nicotinamide + alpha-D-Ribose 1-phosphate (R02294, EC 2.4.2.1). Catalysed by purine-nucleoside phosphorylase: punA.
Nicotinamide-beta-riboside <=> Nicotinamide D-ribonucleotide. Nicotinamide D-ribonucleotide + H2O <=> Nicotinamide-beta-riboside + Orthophosphate (R02323, EC 3.1.3.5). Catalysed by 5'-nucleotidase: nagD; 5'/3'-nucleotidase: surE.
Nicotinamide D-ribonucleotide <=> NAD+. NAD+ + H2O <=> AMP + Nicotinamide D-ribonucleotide (R00103, EC 3.6.1.22, 3.6.1.9). Catalysed by NAD+ diphosphatase: nudC; nucleoside triphosphate diphosphatase: mazG.
Nicotinamide D-ribonucleotide <=> NAD+. ATP + Nicotinamide D-ribonucleotide <=> Diphosphate + NAD+ (R00137, EC 2.7.7.18). Catalysed by nicotinate-nucleotide adenylyltransferase: nadD.
Nicotinamide D-ribonucleotide <=> Nicotinate D-ribonucleotide. Nicotinamide D-ribonucleotide + H2O <=> Nicotinate D-ribonucleotide + Ammonia (R02322, EC 3.5.1.42). Catalysed by nicotinamide-nucleotide amidase: cinA_2 (A3Q40_02427).
Deoxycytidine <=> Deoxyuridine. Deoxycytidine + H2O <=> Deoxyuridine + Ammonia (R02485, EC 3.5.4.5). Catalysed by cytidine deaminase: cdd.
Deoxyuridine <=> dUMP. dUMP + H2O <=> Deoxyuridine + Orthophosphate (R02102, EC 3.1.3.5). Catalysed by 5'-nucleotidase: nagD; 5'/3'-nucleotidase: surE.
Deoxyuridine <=> Uracil. Deoxyuridine + Orthophosphate <=> Uracil + 2-Deoxy-D-ribose 1-phosphate (R02484, EC 2.4.2.4, 2.4.2.1). Catalysed by thymidine phosphorylase: deoA; purine-nucleoside phosphorylase: punA.
(R)-S-Lactoylglutathione <=> Methylglyoxal. (R)-S-Lactoylglutathione <=> Glutathione + Methylglyoxal (R02530, EC 4.4.1.5). Catalysed by lactoylglutathione lyase: A3Q40_00351.
beta-D-Fructose 6-phosphate <=> alpha-D-Glucose 6-phosphate. alpha-D-Glucose 6-phosphate <=> beta-D-Fructose 6-phosphate (R02740, EC 5.3.1.9). Catalysed by glucose-6-phosphate isomerase: pgi.
2-Deoxy-D-ribose 5-phosphate <=> D-Glyceraldehyde 3-phosphate. 2-Deoxy-D-ribose 5-phosphate <=> D-Glyceraldehyde 3-phosphate + Acetaldehyde (R01066, EC 4.1.2.4). Catalysed by deoxyribose-phosphate aldolase: deoC (A3Q40_00225).
2-Deoxy-D-ribose 5-phosphate <=> Deoxyribose. 2-Deoxy-D-ribose 5-phosphate + ADP <=> Deoxyribose + ATP (R02750, EC 2.7.1.15). Catalysed by ribokinase: rbsK.
3-Oxoacyl-[acyl-carrier protein] <=> (3R)-3-Hydroxyacyl-[acyl-carrier protein]. (3R)-3-Hydroxyacyl-[acyl-carrier protein] + NADP+ <=> 3-Oxoacyl-[acyl-carrier protein] + NADPH + H+ (R02767, EC 1.1.1.100). Catalysed by 3-oxoacyl-[acyl-carrier protein] reductase: fabG_1, fabG_2, fabG_3, ped, fabG_12, fabG_13.
UDP-N-acetylmuramoyl-L-alanine <=> UDP-N-acetylmuramoyl-L-alanyl-D-glutamate. ATP + UDP-N-acetylmuramoyl-L-alanine + D-Glutamate <=> ADP + Orthophosphate + UDP-N-acetylmuramoyl-L-alanyl-D-glutamate (R02783, EC 6.3.2.9). Catalysed by UDP-N-acetylmuramoylalanine--D-glutamate ligase: murD_1 (A3Q40_01214).
UDP-N-acetylmuramoyl-L-alanyl-gamma-D-glutamyl-L-lysine <=> UDPMurNAc(oyl-L-Ala-D-gamma-Glu-L-Lys-D-Ala-D-Ala). ATP + UDP-N-acetylmuramoyl-L-alanyl-gamma-D-glutamyl-L-lysine + D-Alanyl-D-alanine <=> ADP + Orthophosphate + UDPMurNAc(oyl-L-Ala-D-gamma-Glu-L-Lys-D-Ala-D-Ala) (R04573, EC 6.3.2.10). Catalysed by UDP-N-acetylmuramoyl-tripeptide--D-alanyl-D-alanine ligase: murF.
UDPMurNAc(oyl-L-Ala-D-gamma-Glu-L-Lys-D-Ala-D-Ala) <=> MurAc(oyl-L-Ala-D-gamma-Glu-L-Lys-D-Ala-D-Ala)-diphospho-undecaprenol. UDPMurNAc(oyl-L-Ala-D-gamma-Glu-L-Lys-D-Ala-D-Ala) + di-trans,poly-cis-Undecaprenyl phosphate <=> UMP + MurAc(oyl-L-Ala-D-gamma-Glu-L-Lys-D-Ala-D-Ala)-diphospho-undecaprenol (R05629, EC 2.7.8.13). Catalysed by phospho-N-acetylmuramoyl-pentapeptide-transferase: mraY.
MurAc(oyl-L-Ala-D-gamma-Glu-L-Lys-D-Ala-D-Ala)-diphospho-undecaprenol <=> Undecaprenyl-diphospho-N-acetylmuramoyl-(N-acetylglucosamine)-L-alanyl-gamma-D-glutamyl-L-lysyl-D-alanyl-D-alanine. MurAc(oyl-L-Ala-D-gamma-Glu-L-Lys-D-Ala-D-Ala)-diphospho-undecaprenol + UDP-N-acetyl-alpha-D-glucosamine <=> Undecaprenyl-diphospho-N-acetylmuramoyl-(N-acetylglucosamine)-L-alanyl-gamma-D-glutamyl-L-lysyl-D-alanyl-D-alanine + UDP (R05662, EC 2.4.1.227). Catalysed by UDP-N-acetylglucosamine--N-acetylmuramyl-(pentapeptide) pyrophosphoryl-undecaprenol N-acetylglucosamine transferase: murG.
Undecaprenyl-diphospho-N-acetylmuramoyl-(N-acetylglucosamine)-L-alanyl-gamma-D-glutamyl-L-lysyl-D-alanyl-D-alanine <=> Undecaprenyl-diphospho-N-acetylmuramoyl-(N-acetylglucosamine)-L-alanyl-D-isoglutaminyl-L-lysyl-D-alanyl-D-alanine. ATP + Undecaprenyl-diphospho-N-acetylmuramoyl-(N-acetylglucosamine)-L-alanyl-gamma-D-glutamyl-L-lysyl-D-alanyl-D-alanine + Ammonia <=> ADP + Orthophosphate + Undecaprenyl-diphospho-N-acetylmuramoyl-(N-acetylglucosamine)-L-alanyl-D-isoglutaminyl-L-lysyl-D-alanyl-D-alanine (R05030, EC 6.3.5.13). Catalysed by lipid II isoglutaminyl synthase (glutamine-hydrolysing): cobQ_2 (A3Q40_03527); lipid II isoglutaminyl synthase (glutamine-hydrolysing): murD_2 (A3Q40_03526).
XTP <=> Xanthosine 5'-phosphate. XTP + H2O <=> Xanthosine 5'-phosphate + Diphosphate (R02720, EC 3.6.1.66). Catalysed by XTP/dITP diphosphohydrolase: A3Q40_00850.
5-Hydroxyindoleacetaldehyde <=> Serotonin. Serotonin + H2O + Oxygen <=> 5-Hydroxyindoleacetaldehyde + Ammonia + Hydrogen peroxide (R02908, EC 1.4.3.4). Catalysed by monoamine oxidase: puo.
Pantetheine <=> Pantetheine 4'-phosphate. ATP + Pantetheine <=> ADP + Pantetheine 4'-phosphate (R02971, EC 2.7.1.33). Catalysed by type I pantothenate kinase: coaA; type III pantothenate kinase: coaX.
UDP-N-acetylmuramoyl-L-alanine <=> UDP-N-acetylmuramate. ATP + UDP-N-acetylmuramate + L-Alanine <=> ADP + Orthophosphate + UDP-N-acetylmuramoyl-L-alanine (R03193, EC 6.3.2.8). Catalysed by UDP-N-acetylmuramate--alanine ligase: murC (A3Q40_01217).
O-Acetyl-L-homoserine <=> L-Cystathionine. O-Acetyl-L-homoserine + L-Cysteine <=> L-Cystathionine + Acetate (R03217, EC 2.5.1.48). Catalysed by cystathionine gamma-synthase: metB.
4-Trimethylammoniobutanal <=> 4-Trimethylammoniobutanoate. 4-Trimethylammoniobutanal + NAD+ + H2O <=> 4-Trimethylammoniobutanoate + NADH + H+ (R03283, EC 1.2.1.3). Catalysed by aldehyde dehydrogenase (NAD+): aldY.
3-Hydroxyphenylacetate <=> 3,4-Dihydroxyphenylacetate. 3-Hydroxyphenylacetate + Oxygen + NADH + H+ <=> 3,4-Dihydroxyphenylacetate + NAD+ + H2O (R03299, EC 1.14.14.9). Catalysed by 4-hydroxyphenylacetate 3-monooxygenase: nphA1.
3'-AMP <=> Adenosine. 3'-AMP + H2O <=> Adenosine + Orthophosphate (R01562, EC 3.1.3.6). Catalysed by 5'/3'-nucleotidase: surE.
3'-UMP <=> Uridine. 3'-UMP + H2O <=> Uridine + Orthophosphate (R01877, EC 3.1.3.6). Catalysed by 5'/3'-nucleotidase: surE.
Carbamate <=> Carbamoyl phosphate. ATP + Carbamate <=> ADP + Carbamoyl phosphate (R01395, EC 6.3.5.5). Catalysed by carbamoyl-phosphate synthase large subunit: carB_1; carbamoyl-phosphate synthase small subunit: carA.
D-Allose 6-phosphate <=> D-Allulose 6-phosphate (R09030, EC 5.3.1.6). Catalysed by ribose 5-phosphate isomerase B: rpiB.
L-Selenocysteine <=> L-Alanine + Hydrogen selenide. L-Selenocysteine + Reduced acceptor <=> Hydrogen selenide + L-Alanine + Acceptor (R03599, EC 4.4.1.16). Catalysed by cysteine desulfurase / selenocysteine lyase: csd_1 (A3Q40_01659).
Aminoacetone <=> Methylglyoxal. Aminoacetone + H2O + Oxygen <=> Methylglyoxal + Ammonia + Hydrogen peroxide (R02529, EC 1.4.3.4). Catalysed by monoamine oxidase: puo.
Phylloquinone <=> Phylloquinol. Phylloquinone + NADH + H+ <=> Phylloquinol + NAD+ (R03816, EC 1.6.5.2). Catalysed by NAD(P)H dehydrogenase (quinone): ywrO; NAD(P)H dehydrogenase (quinone): A3Q40_03800; NAD(P)H dehydrogenase (quinone): qorB_1, qorB_3.
Glutaminyl-tRNA <=> L-Glutamyl-tRNA(Gln). Glutaminyl-tRNA + L-Glutamate + Orthophosphate + ADP <=> L-Glutamyl-tRNA(Gln) + L-Glutamine + ATP + H2O (R03905, EC 6.3.5.7). Catalysed by aspartyl-tRNA(Asn)/glutamyl-tRNA(Gln) amidotransferase subunit A: gatA_1 (A3Q40_00686), gatA_2 (A3Q40_01296); aspartyl-tRNA(Asn)/glutamyl-tRNA(Gln) amidotransferase subunit B: gatB (A3Q40_01298); aspartyl-tRNA(Asn)/glutamyl-tRNA(Gln) amidotransferase subunit C: gatC (A3Q40_01295).
3'-CMP <=> Cytidine. 3'-CMP + H2O <=> Cytidine + Orthophosphate (R02370, EC 3.1.3.6). Catalysed by 5'/3'-nucleotidase: surE.
3-Hydroxyisovaleryl-CoA <=> 3-Methylcrotonyl-CoA. 3-Hydroxyisovaleryl-CoA <=> 3-Methylcrotonyl-CoA + H2O (R04137, EC 4.2.1.17). Catalysed by enoyl-CoA hydratase: A3Q40_01278; 3-hydroxyacyl-CoA dehydrogenase / enoyl-CoA hydratase / 3-hydroxybutyryl-CoA epimerase: fadJ_3.
(2S,3S)-3-Hydroxy-2-methylbutanoyl-CoA <=> 2-Methylacetoacetyl-CoA. (2S,3S)-3-Hydroxy-2-methylbutanoyl-CoA + NAD+ <=> 2-Methylacetoacetyl-CoA + NADH + H+ (R04203, EC 1.1.1.35). Catalysed by 3-hydroxyacyl-CoA dehydrogenase / enoyl-CoA hydratase / 3-hydroxybutyryl-CoA epimerase: fadJ_3.
(2S,3S)-3-Hydroxy-2-methylbutanoyl-CoA <=> 2-Methylbut-2-enoyl-CoA. (2S,3S)-3-Hydroxy-2-methylbutanoyl-CoA <=> 2-Methylbut-2-enoyl-CoA + H2O (R04204, EC 4.2.1.17). Catalysed by enoyl-CoA hydratase: A3Q40_01278; 3-hydroxyacyl-CoA dehydrogenase / enoyl-CoA hydratase / 3-hydroxybutyryl-CoA epimerase: fadJ_3.
2-Methylbut-2-enoyl-CoA <=> (S)-2-Methylbutanoyl-CoA. (S)-2-Methylbutanoyl-CoA + Acceptor <=> 2-Methylbut-2-enoyl-CoA + Reduced acceptor (R03172, EC 1.3.8.5, 1.3.8.7). Catalysed by acyl-CoA dehydrogenase: mmgC_1, acdA_2, bbsG_1, bcd_1, bbsG_2, A3Q40_03067, acdA_5; short-chain 2-methylacyl-CoA dehydrogenase: acdA_1.
3-(3-Hydroxyphenyl)propanoic acid <=> 3-(2,3-Dihydroxyphenyl)propanoate. 3-(3-Hydroxyphenyl)propanoic acid + Oxygen + NADH + H+ <=> 3-(2,3-Dihydroxyphenyl)propanoate + H2O + NAD+ (R06786, EC 1.14.13.127). Catalysed by 3-(3-hydroxy-phenyl)propionate hydroxylase: mhpA_2, mhpA_3.
Phenylpropanoate <=> cis-3-(Carboxy-ethyl)-3,5-cyclo-hexadiene-1,2-diol. Phenylpropanoate + Oxygen + NADH + H+ <=> cis-3-(Carboxy-ethyl)-3,5-cyclo-hexadiene-1,2-diol + NAD+ (R06782, EC 1.14.12.19). Catalysed by 3-phenylpropionate/trans-cinnamate dioxygenase ferredoxin reductase component: andAa, bedA; 3-phenylpropionate/trans-cinnamate dioxygenase ferredoxin component: hcaC.
5-Hydroxyindoleacetaldehyde <=> 5-Hydroxyindoleacetate. 5-Hydroxyindoleacetaldehyde + NAD+ + H2O <=> 5-Hydroxyindoleacetate + H+ + NADH (R04903, EC 1.2.1.3). Catalysed by aldehyde dehydrogenase (NAD+): aldY.
5-Hydroxykynurenamine <=> 4,6-Dihydroxyquinoline. 5-Hydroxykynurenamine + H2O + Oxygen <=> 4,6-Dihydroxyquinoline + Ammonia + Hydrogen peroxide + H2O (R04908, EC 1.4.3.4). Catalysed by monoamine oxidase: puo.
L-Selenocysteine <=> L-Selenocystathionine. O-Phosphorylhomoserine + L-Selenocysteine <=> L-Selenocystathionine + Orthophosphate (R04944, EC 2.5.1.48). Catalysed by cystathionine gamma-synthase: metB.
Selenohomocysteine <=> L-Selenomethionine. Selenohomocysteine + 5-Methyltetrahydropteroyltri-L-glutamate <=> L-Selenomethionine + Tetrahydropteroyltri-L-glutamate (R09365, EC 2.1.1.13). Catalysed by 5-methyltetrahydrofolate--homocysteine methyltransferase: metH.
L-Selenomethionine <=> Selenomethionyl-tRNA(Met). ATP + L-Selenomethionine + tRNA(Met) <=> AMP + Diphosphate + Selenomethionyl-tRNA(Met) (R04773, EC 6.1.1.10). Catalysed by methionyl-tRNA synthetase: metG (A3Q40_02554).
L-Selenocysteine <=> L-Selenocystathionine. O-Succinyl-L-homoserine + L-Selenocysteine <=> L-Selenocystathionine + Succinate (R04946, EC 2.5.1.48). Catalysed by cystathionine gamma-synthase: metB.
Guanosine 3'-phosphate <=> Guanosine. Guanosine 3'-phosphate + H2O <=> Guanosine + Orthophosphate (R02148, EC 3.1.3.6). Catalysed by 5'/3'-nucleotidase: surE.
trans-3-Chloroacrylic acid <=> trans-3-Chloroallyl aldehyde. trans-3-Chloroallyl aldehyde + H2O <=> trans-3-Chloroacrylic acid + 2 H+ (R05237, EC 1.2.1.3). Catalysed by aldehyde dehydrogenase (NAD+): aldY.
trans-3-Chloroallyl aldehyde <=> trans-3-Chloro-2-propene-1-ol. trans-3-Chloro-2-propene-1-ol + NAD+ <=> trans-3-Chloroallyl aldehyde + NADH + H+ (R05233, EC 1.1.1.1). Catalysed by alcohol dehydrogenase, propanol-preferring: adhT_1.
cis-3-Chloroacrylic acid <=> cis-3-Chloroallyl aldehyde. cis-3-Chloroallyl aldehyde + H2O <=> cis-3-Chloroacrylic acid + 2 H+ (R05238, EC 1.2.1.3). Catalysed by aldehyde dehydrogenase (NAD+): aldY.
cis-3-Chloroallyl aldehyde <=> cis-3-Chloro-2-propene-1-ol. cis-3-Chloro-2-propene-1-ol + NAD+ <=> cis-3-Chloroallyl aldehyde + NADH + H+ (R05234, EC 1.1.1.1). Catalysed by alcohol dehydrogenase, propanol-preferring: adhT_1.
Chloroacetic acid <=> Chloroacetaldehyde. Chloroacetaldehyde + NAD+ + H2O <=> Chloroacetic acid + NADH + H+ (R05286, EC 1.2.1.3). Catalysed by aldehyde dehydrogenase (NAD+): aldY.
Chloroacetic acid <=> Glycolate. Chloroacetic acid + H2O <=> Glycolate + Hydrochloric acid (R05287, EC 3.8.1.2, 3.8.1.3). Catalysed by 2-haloacid dehalogenase: dehH2 (A3Q40_00611), dhlB (A3Q40_02066); haloacetate dehalogenase: A3Q40_03430.
cis-2-Chloro-4-carboxymethylenebut-2-en-1,4-olide <=> 2-Chloromaleylacetate. cis-2-Chloro-4-carboxymethylenebut-2-en-1,4-olide + H2O <=> 2-Chloromaleylacetate (R05511, EC 3.1.1.45). Catalysed by carboxymethylenebutenolidase: A3Q40_03607.
4-Chlorophenol <=> 4-Chlorocatechol. 4-Chlorophenol + Oxygen + NADPH + H+ <=> 4-Chlorocatechol + NADP+ + H2O (R05441, EC 1.14.13.20). Catalysed by 2,4-dichlorophenol 6-monooxygenase: tfdB (A3Q40_02898).
Cobalt-precorrin 3 <=> Cobalt-precorrin 4. Cobalt-precorrin 3 + S-Adenosyl-L-methionine <=> Cobalt-precorrin 4 + S-Adenosyl-L-homocysteine (R05809, EC 2.1.1.131). Catalysed by precorrin-2 C20-methyltransferase / precorrin-3B C17-methyltransferase: cobIJ.
L-Allothreonine <=> Glycine. L-Allothreonine <=> Glycine + Acetaldehyde (R06171, EC 4.1.2.48). Catalysed by threonine aldolase: ltaA.
4'-Hydroxyacetophenone <=> 4-Hydroxyphenyl acetate. 4'-Hydroxyacetophenone + NADPH + H+ + Oxygen <=> 4-Hydroxyphenyl acetate + NADP+ + H2O (R06892, EC 1.14.13.84). Catalysed by 4-hydroxyacetophenone monooxygenase: hapE_1 (A3Q40_00667).
2-Fluorobenzoate <=> 2-Fluorocyclohexadiene-cis,cis-1,2-diol-1-carboxylate. 2-Fluorobenzoate + NADH + H+ + Oxygen <=> 2-Fluorocyclohexadiene-cis,cis-1,2-diol-1-carboxylate + NAD+ (R08100, EC 1.14.12.10). Catalysed by benzoate/toluate 1,2-dioxygenase subunit alpha: cbdA; benzoate/toluate 1,2-dioxygenase subunit beta: cbdB; benzoate/toluate 1,2-dioxygenase reductase component: benC.
3-Fluorobenzoate <=> 5-Fluorocyclohexadiene-cis,cis-1,2-diol-1-carboxylate. 3-Fluorobenzoate + NADH + H+ + Oxygen <=> 5-Fluorocyclohexadiene-cis,cis-1,2-diol-1-carboxylate + NAD+ (R08109, EC 1.14.12.10). Catalysed by benzoate/toluate 1,2-dioxygenase subunit alpha: cbdA; benzoate/toluate 1,2-dioxygenase subunit beta: cbdB; benzoate/toluate 1,2-dioxygenase reductase component: benC.
4-Fluorocatechol <=> 3-Fluoro-cis,cis-muconate. 4-Fluorocatechol + Oxygen <=> 3-Fluoro-cis,cis-muconate (R08115, EC 1.13.11.1). Catalysed by catechol 1,2-dioxygenase: clcA_1, clcA_2.
4-Fluoromuconolactone <=> 2-Maleylacetate. 4-Fluoromuconolactone + H2O <=> 2-Maleylacetate + Hydrofluoric acid (R08121, EC 3.1.1.45). Catalysed by carboxymethylenebutenolidase: A3Q40_03607.
4-Fluorobenzoate <=> 4-Fluorocyclohexadiene-cis,cis-1,2-diol-1-carboxylate. 4-Fluorobenzoate + NADH + H+ + Oxygen <=> 4-Fluorocyclohexadiene-cis,cis-1,2-diol-1-carboxylate + NAD+ (R08110, EC 1.14.12.10). Catalysed by benzoate/toluate 1,2-dioxygenase subunit alpha: cbdA; benzoate/toluate 1,2-dioxygenase subunit beta: cbdB; benzoate/toluate 1,2-dioxygenase reductase component: benC.
1D-chiro-Inositol <=> 1-Keto-D-chiro-inositol. 1D-chiro-Inositol + NAD+ <=> 1-Keto-D-chiro-inositol + NADH + H+ (R09951, EC 1.1.1.369). Catalysed by myo-inositol 2-dehydrogenase / D-chiro-inositol 1-dehydrogenase: iolG_1, iolX, iolG_2.
Linamarin <=> Acetone cyanohydrin. Linamarin + H2O <=> Acetone cyanohydrin + beta-D-Glucose (R10040, EC 3.2.1.21). Catalysed by beta-glucosidase: bglB.
Biotin sulfoxide <=> Biotin. Biotin sulfoxide + NADPH + H+ <=> Biotin + NADP+ + H2O (R10127, EC 1.-.-.-). Catalysed by biotin/methionine sulfoxide reductase: dorA (A3Q40_01543).
Propan-2-ol <=> Acetone. Propan-2-ol + NAD+ <=> Acetone + NADH + H+ (R10703, EC 1.1.1.-). Catalysed by NAD+-dependent secondary alcohol dehydrogenase Adh1: adhT_2 (A3Q40_02466).
(S)-2-Aminobutanoate <=> 2-Oxobutanoate. (S)-2-Aminobutanoate + 2-Oxoglutarate <=> 2-Oxobutanoate + L-Glutamate (R10991, EC 2.6.1.42). Catalysed by branched-chain amino acid aminotransferase: ilvE.
(S)-2-Aminobutanoate <=> gamma-L-Glutamyl-L-2-aminobutyrate. ATP + L-Glutamate + (S)-2-Aminobutanoate <=> ADP + Orthophosphate + gamma-L-Glutamyl-L-2-aminobutyrate (R10993, EC 6.3.2.2). Catalysed by glutamate---cysteine ligase: egtA.
Triacylated phosphatidyl-myo-inositol tetramannoside <=> Triacylated phosphatidyl-myo-inositol pentamannoside. beta-D-Mannosylphosphodecaprenol + Triacylated phosphatidyl-myo-inositol tetramannoside <=> Decaprenol phosphate + Triacylated phosphatidyl-myo-inositol pentamannoside (R11997, EC 2.4.1.-). Catalysed by alpha-1,2-mannosyltransferase: pimE_1 (A3Q40_02341).
Bilirubin <=> Biliverdin. Bilirubin + Oxidised coenzyme F420-(gamma-Glu)n <=> Biliverdin + Reduced coenzyme F420-(gamma-Glu)n (R12481, EC 1.3.98.-). Catalysed by F420H(2)-dependent biliverdin reductase: A3Q40_01738.
Daidzin <=> Daidzein. Daidzin + H2O <=> Daidzein + beta-D-Glucose (R13051, EC 3.2.1.21). Catalysed by beta-glucosidase: bglB.

Other genes on the map
atpB (A3Q40_00811): ATP synthase subunit a [K02108]
atpF (A3Q40_00813): ATP synthase subunit b [K02109]
atpE (A3Q40_00812): ATP synthase subunit c [K02110]
atpA (A3Q40_00815): ATP synthase subunit alpha [K02111; EC 7.1.2.2, 7.2.2.1]
atpD (A3Q40_00817): ATP synthase subunit beta [K02112; EC 7.1.2.2, 7.2.2.1]
atpH (A3Q40_00814): ATP synthase subunit delta [K02113]
atpC (A3Q40_00818): ATP synthase epsilon chain [K02114]
atpG (A3Q40_00816): ATP synthase gamma chain [K02115]
ctaD (A3Q40_01272): putative cytochrome c oxidase subunit 1 [K02274; EC 7.1.1.9]
ctaC (A3Q40_01168): Cytochrome c oxidase subunit 2 [K02275; EC 7.1.1.9]
ctaE (A3Q40_01173): putative cytochrome c oxidase subunit 3 [K02276; EC 7.1.1.9]
nagB (A3Q40_00784): Glucosamine-6-phosphate deaminase [K02564; EC 3.5.99.6]
pbpB_1 (A3Q40_01210): Penicillin-binding protein PbpB [K03587; EC 3.4.16.4]
ndh (A3Q40_01793): NADH dehydrogenase [K03885; EC 1.6.5.9]
A3Q40_03086: NADH dehydrogenase-like protein [K03885; EC 1.6.5.9]
A3Q40_03955: NADH dehydrogenase-like protein [K03885; EC 1.6.5.9]
qcrC (A3Q40_01172): Menaquinol-cytochrome c reductase cytochrome c subunit [K03889; EC 7.1.1.8]
qcrA (A3Q40_01171): Ubiquinol-cytochrome c reductase iron-sulfur subunit [K03890; EC 7.1.1.8]
qcrB (A3Q40_01170): Ubiquinol-cytochrome c reductase cytochrome b subunit [K03891; EC 7.1.1.8]
pbpA_2 (A3Q40_03737): Penicillin-binding protein A [K05364]
dacB_1 (A3Q40_02137): D-alanyl-D-alanine carboxypeptidase DacB [K07258; EC 3.4.16.4]
dacB_2 (A3Q40_03272): D-alanyl-D-alanine carboxypeptidase DacB [K07259; EC 3.4.16.4, 3.4.21.-]
pvdA (A3Q40_03025): L-ornithine N(5)-monooxygenase [K10531; EC 1.14.13.195, 1.14.13.196]
aftA (A3Q40_03631): Arabinofuranosyltransferase AftA [K13686; EC 2.4.2.46]
aftB (A3Q40_03645): Terminal beta-(1->2)-arabinofuranosyltransferase [K13687; EC 2.4.2.-]
desA3_1 (A3Q40_00948): Stearoyl-CoA 9-desaturase [K22769; EC 1.14.19.-]
desA3_2 (A3Q40_02012): Stearoyl-CoA 9-desaturase [K22769; EC 1.14.19.-]
desA3_3 (A3Q40_02013): Stearoyl-CoA 9-desaturase [K22769; EC 1.14.19.-]
desA3_4 (A3Q40_03582): Stearoyl-CoA 9-desaturase [K22769; EC 1.14.19.-]
A3Q40_00947: Stearoyl-CoA 9-desaturase electron transfer partner [K22770]
A3Q40_02014: Stearoyl-CoA 9-desaturase electron transfer partner [K22770]
A3Q40_03581: Stearoyl-CoA 9-desaturase electron transfer partner [K22770]
ctaF (A3Q40_01169): Cytochrome c oxidase polypeptide 4 [K27109; EC 7.1.1.9]
lytR_1 (A3Q40_02040): cell wall biosynthesis protein [K27775]

This pathway is Metabolic pathways - Rhodococcus sp. PBTS 1.
KEGG pathway rhu01100

Modules complete in this genome
Valine/isoleucine biosynthesis, pyruvate => valine / 2-oxobutanoate => isoleucine (M00019)
Serine biosynthesis, glycerate-3P => serine (M00020)
Shikimate pathway, phosphoenolpyruvate + erythrose-4P => chorismate (M00022)
Tetrahydrofolate biosynthesis, GTP => THF (M00126)
C10-C20 isoprenoid biosynthesis, bacteria (M00364)
C10-C20 isoprenoid biosynthesis, archaea (M00365)
Histidine biosynthesis, PRPP => histidine (M00026)
Ornithine biosynthesis, glutamate => ornithine (M00028)
Methionine degradation (M00035)
De novo purine biosynthesis, PRPP + glutamine => IMP (M00048)
Adenine ribonucleotide biosynthesis, IMP => ADP,ATP (M00049)
Guanine ribonucleotide biosynthesis, IMP => GDP,GTP (M00050)
Pyrimidine ribonucleotide biosynthesis, UMP => UDP/UTP,CDP/CTP (M00052)
Ectoine biosynthesis, aspartate => ectoine (M00033)
Deoxyribonucleotide biosynthesis, ADP/GDP/CDP/UDP => dATP/dGTP/dCTP/dUTP (M00053)
beta-Oxidation, acyl-CoA synthesis (M00086)
NADH:quinone oxidoreductase, prokaryotes (M00144)
Succinate dehydrogenase, prokaryotes (M00149)
Citrate cycle, first carbon oxidation, oxaloacetate => 2-oxoglutarate (M00010)
Citrate cycle, second carbon oxidation, 2-oxoglutarate => oxaloacetate (M00011)
Glycolysis, core module involving three-carbon compounds (M00002)
Gluconeogenesis, oxaloacetate => fructose-6P (M00003)
Pentose phosphate pathway (Pentose phosphate cycle) (M00004)
PRPP biosynthesis, ribose-5P => PRPP (M00005)
Pentose phosphate pathway, oxidative phase, glucose-6P => ribulose-5P (M00006)
Glycolysis (Embden-Meyerhof pathway), glucose => pyruvate (M00001)
NAD biosynthesis, aspartate => quinolinate => NAD (M00115)
Pentose phosphate pathway, non-oxidative phase, fructose-6P => ribose-5P (M00007)
Citrate cycle (TCA cycle, Krebs cycle) (M00009)
Proline biosynthesis, glutamate => proline (M00015)
Lysine biosynthesis, succinyl-DAP pathway, aspartate => lysine (M00016)
Threonine biosynthesis, aspartate => homoserine => threonine (M00018)
Coenzyme A biosynthesis, pantothenate => CoA (M00120)
Cobalamin biosynthesis, cobyrinate a,c-diamide => cobalamin (M00122)
Biotin biosynthesis, pimeloyl-ACP/CoA => biotin (M00123)
C5 isoprenoid biosynthesis, non-mevalonate pathway (M00096)
Lycopene biosynthesis, geranylgeranyl-PP => lycopene (M00097)
Propanoyl-CoA metabolism, propanoyl-CoA => succinyl-CoA (M00741)
Assimilatory sulfate reduction, sulfate => H2S (M00176)
Cytochrome bc1 complex respiratory unit (M00151)
Cytochrome c oxidase, prokaryotes (M00155)
UDP-Glc biosynthesis, Glc => UDP-Glc (M00549)
Glycine cleavage system (M00621)
Isoleucine biosynthesis, threonine => 2-oxobutanoate => isoleucine (M00570)
F-type ATPase, prokaryotes and chloroplasts (M00157)
Phosphate acetyltransferase-acetate kinase pathway, acetyl-CoA => acetate (M00579)
Leucine biosynthesis, 2-oxoisovalerate => 2-oxoisocaproate (M00432)
Fatty acid biosynthesis, initiation (M00082)
Fatty acid biosynthesis, elongation (M00083)
Pyruvate oxidation, pyruvate => acetyl-CoA (M00307)
beta-Oxidation (M00087)
Phosphatidylethanolamine (PE) biosynthesis, PA => PS => PE (M00093)
Arginine biosynthesis, ornithine => arginine (M00844)
Siroheme biosynthesis, glutamyl-tRNA => siroheme (M00846)
dTDP-L-Rha biosynthesis, Glc-1P => dTDP-L-Rha (M00793)
Glycogen biosynthesis, glucose-1P => glycogen/starch (M00854)
Lipoic acid biosynthesis, plants and bacteria, octanoyl-ACP => dihydrolipoyl-E2/H (M00881)
Pyrimidine deoxyribonucleotide biosynthesis, UDP => dTTP (M00938)
Proline degradation, proline => glutamate (M00970)
Heme biosynthesis, bacteria, glutamyl-tRNA => coproporphyrin III => heme (M00926)
UDP-GlcNAc biosynthesis, prokaryotes, Fru-6P => UDP-GlcNAc (M00909)
Pyridoxal phosphate biosynthesis, R5P + glyceraldehyde-3P + glutamine => pyridoxal-P (M00916)
Thiamine salvage pathway, HMP/HET => TMP (M00899)
UDP-MurNAc biosynthesis, Fru-6P => UDP-MurNAc (M00995)
Galactofuranan biosynthesis, decaprenyl phosphate + UDP-GlcNAc (+ dTDP-Rha/UDP-Galf) => GL-5 (M00888)
UDP-Galf biosynthesis, UDP-Glc => UDP-Galf (M01004)
Meromycolic acid biosynthesis, initiation and elongation FAS II (KasA) (M00885)
GDP-Man biosynthesis, Fru-6P => GDP-Man (M01000)

Related pathways
Glycolysis / Gluconeogenesis; Citrate cycle (TCA cycle); Pentose phosphate pathway; Pentose and glucuronate interconversions; Fructose and mannose metabolism; Galactose metabolism; Ascorbate and aldarate metabolism; Fatty acid biosynthesis; Fatty acid degradation; Mycolic acid biosynthesis; Ubiquinone and other terpenoid-quinone biosynthesis; Oxidative phosphorylation; Arginine biosynthesis; Purine metabolism; Pyrimidine metabolism; Alanine, aspartate and glutamate metabolism; Glycine, serine and threonine metabolism; Monobactam biosynthesis; Cysteine and methionine metabolism; Valine, leucine and isoleucine degradation; Valine, leucine and isoleucine biosynthesis; Lysine biosynthesis; Lysine degradation; Arginine and proline metabolism; Carbapenem biosynthesis; Histidine metabolism; Tyrosine metabolism; Phenylalanine metabolism; Chlorocyclohexane and chlorobenzene degradation; Benzoate degradation; Fluorobenzoate degradation; Tryptophan metabolism; Phenylalanine, tyrosine and tryptophan biosynthesis; Novobiocin biosynthesis; beta-Alanine metabolism; Taurine and hypotaurine metabolism; Selenocompound metabolism; Cyanoamino acid metabolism; D-Amino acid metabolism; Glutathione metabolism; Starch and sucrose metabolism; Other types of O-glycan biosynthesis; Mannose type O-glycan biosynthesis; Amino sugar and nucleotide sugar metabolism; Streptomycin biosynthesis; Polyketide sugar unit biosynthesis; Acarbose and validamycin biosynthesis; Biosynthesis of various nucleotide sugars; O-Antigen repeat unit biosynthesis; Exopolysaccharide biosynthesis; Peptidoglycan biosynthesis; Teichoic acid biosynthesis; Glycerolipid metabolism; Inositol phosphate metabolism; Glycerophospholipid metabolism; Arabinogalactan biosynthesis - Mycobacterium; alpha-Linolenic acid metabolism; Sphingolipid metabolism; Pyruvate metabolism; Xylene degradation; Toluene degradation; Chloroalkane and chloroalkene degradation; Naphthalene degradation; Aminobenzoate degradation; Glyoxylate and dicarboxylate metabolism; Nitrotoluene degradation; Propanoate metabolism; Styrene degradation; Butanoate metabolism; C5-Branched dibasic acid metabolism; One carbon pool by folate; Methane metabolism; Carbon fixation by Calvin cycle; Other carbon fixation pathways; Thiamine metabolism; Riboflavin metabolism; Vitamin B6 metabolism; Nicotinate and nicotinamide metabolism; Pantothenate and CoA biosynthesis; Biotin metabolism; Lipoic acid metabolism; Folate biosynthesis; Atrazine degradation; Porphyrin metabolism; Terpenoid backbone biosynthesis; Carotenoid biosynthesis; Pinene, camphor and geraniol degradation; Nitrogen metabolism; Sulfur metabolism; Caprolactam degradation; Degradation of flavonoids; Steroid degradation; Biosynthesis of various plant secondary metabolites; Biosynthesis of unsaturated fatty acids; Biosynthesis of siderophore group nonribosomal peptides; Biosynthesis of enediyne antibiotics
